Oscillatoria-nigro-viridis (paromita98/RECONSTRUCTION-OF-GENOME-SCALE-METABOLIC-MODEL): D-sorbitol biosynthesis I
Organism: an organism or community that the file does not name
4 reactions and 1 gene.

reaction | equation | compartment | EC | gene rule | PMID
D-glucose-6-phosphate aldose-ketose-isomerase | D-glucose-6-phosphate <=> D-fructose-6-phosphate | cytosol | 5.3.1.9 | NC_019729_1_5842249_5843790 | -
beta-D-Glucose 6-phosphate ketol-isomerase | beta-D-Glucose 6-phosphate <=> D-fructose-6-phosphate | cytosol | 5.3.1.9 | NC_019729_1_5842249_5843790 | -
alpha-D-Glucose 6-phosphate ketol-isomerase | D-glucose-6-phosphate <=> beta-D-Glucose 6-phosphate | cytosol | 5.3.1.9 | NC_019729_1_5842249_5843790 | -
alpha-D-Glucose 6-phosphate ketol-isomerase | 6-O-phosphonato-alpha-D-glucopyranose <=> 6-O-phosphonato-beta-D-fructofuranose | cytosol | 5.3.1.9 | NC_019729_1_5842249_5843790 | -